One subsystem of Staphylococcus aureus subsp. aureus USA300_TCH1516_GCF_000017085.1.seed (wupeng1998/PEAR), a genome-scale metabolic model of Staphylococcus aureus subsp. aureus USA300: 23 reactions and 33 genes.
The model file names no subsystems; reactions are grouped by the subsystem or pathway that their identifiers have in BiGG, VMH, KEGG or MetaCyc, so a group may be only a fragment of its pathway.

reaction | equation | compartment | EC | gene rule | PMID
L-Arginine iminohydrolase | H2O + L-Arginine -> NH3 + Citrulline | cytosol | 3.5.3.6 | WP_000249804.1 or WP_000129411.1 | -
Proline dehydrogenase | FAD + L-Proline <-> FADH2 + 1-Pyrroline-5-carboxylate | cytosol | 1.5.99.8 | WP_001196354.1 | -
L-Proline:NADP+ 5-oxidoreductase | NADP + L-Proline <-> NADPH + 2 H+ + 1-Pyrroline-5-carboxylate | cytosol | 1.5.1.2 | WP_000779748.1 | -
L-Proline:NAD+ 5-oxidoreductase | NAD + L-Proline <-> NADH + 2 H+ + 1-Pyrroline-5-carboxylate | cytosol | 1.5.1.2 | WP_000779748.1 | -
4-Guanidinobutanamide amidohydrolase | H2O + 4-Guanidinobutanamide -> NH3 + 4-Guanidinobutanoate | cytosol | 3.5.1.4 | WP_000867960.1 | -
L-arginine carboxy-lyase (agmatine-forming) | L-Arginine + H+ -> CO2 + Agmatine | cytosol | 4.1.1.19 | WP_000812827.1 | -
L-Arginine amidinohydrolase | H2O + L-Arginine -> Ornithine + Urea | cytosol | 3.5.3.1 | WP_000167867.1 | -
N2-Acetyl-L-ornithine:L-glutamate N-acetyltransferase | L-Glutamate + N-Acetylornithine <-> Ornithine + N-Acetyl-L-glutamate | cytosol | 2.3.1.35 | WP_000682611.1 | -
L-Ornithine:2-oxo-acid aminotransferase | 2-Oxoglutarate + Ornithine <-> L-Glutamate + L-Glutamate5-semialdehyde | cytosol | 2.6.1.13 | WP_001084436.1 or WP_000167314.1 | -
Acetyl-CoA:L-glutamate N-acetyltransferase | Acetyl-CoA + L-Glutamate -> CoA + H+ + N-Acetyl-L-glutamate | cytosol | 2.3.1.1 | WP_000682611.1 or WP_000940134.1 or WP_000183669.1 or WP_001167828.1 or WP_000029536.1 or WP_000621927.1 or WP_000620194.1 or WP_000244278.1 or WP_000067115.1 or WP_000996736.1 or WP_000638613.1 | -
ATP:N-acetyl-L-glutamate 5-phosphotransferase | ATP + N-Acetyl-L-glutamate <-> ADP + n-acetylglutamyl-phosphate | cytosol | 2.7.2.8 | WP_000668894.1 | -
N-acetyl-L-glutamate-5-semialdehyde:NADP+ 5-oxidoreductase (phosphrylating) | NADPH + H+ + n-acetylglutamyl-phosphate -> NADP + Phosphate + 2-Acetamido-5-oxopentanoate | cytosol | 1.2.1.38 | WP_000598483.1 | -
N2-Acetyl-L-ornithine:2-oxoglutarate aminotransferase | L-Glutamate + 2-Acetamido-5-oxopentanoate -> 2-Oxoglutarate + N-Acetylornithine | cytosol | 2.6.1.11 | - | -
L-Glutamate 5-semialdehyde:NAD+ oxidoreductase | H2O + NAD + L-Glutamate5-semialdehyde -> NADH + L-Glutamate + 2 H+ | cytosol | 1.2.1.88, 1.5.1.12 | WP_000259692.1 | -
L-glutamate 5-semialdehyde dehydratase (spontaneous) | L-Glutamate5-semialdehyde -> H2O + H+ + 1-Pyrroline-5-carboxylate | cytosol | - | - | -
Carbamoyl-phosphate:L-ornithine carbamoyltransferase | Ornithine + Carbamoylphosphate -> Phosphate + H+ + Citrulline | cytosol | 2.1.3.3 | WP_000136166.1 or WP_000793605.1 or WP_000793596.1 | -
L-ornithine carboxy-lyase (putrescine-forming) | Ornithine + H+ -> CO2 + Putrescine | cytosol | 4.1.1.17 | - | -
carboxyspermidine:NADP+ oxidoreductase | NADPH + H+ + Putrescine + L-Aspartate4-semialdehyde -> H2O + NADP + (2S)-2-amino-5-[(3-aminopropyl)amino]pentanoate | cytosol | 1.5.1.-, 1.5.1.43 | - | -
carboxyspermidine carboxy-lyase (spermidine-forming) | (2S)-2-amino-5-[(3-aminopropyl)amino]pentanoate + H+ -> CO2 + Spermidine | cytosol | 4.1.1.-, 4.1.1.96 | - | -
4-Aminobutyraldehyde:NAD+ oxidoreductase | H2O + NADP + 4-Aminobutanal -> NADPH + 2 H+ + GABA | cytosol | 1.2.1.3 | WP_001021214.1 or WP_001206093.1 | -
4-aminobutanal:NAD+ 1-oxidoreductase | H2O + NAD + 4-Aminobutanal -> NADH + 2 H+ + GABA | cytosol | 1.2.1.-, 1.2.1.19, 1.2.1.3 | WP_001021214.1 or WP_001206093.1 | -
Urea-1-carboxylate amidohydrolase | H2O + 3 H+ + Allophanate -> 2 CO2 + 2 NH3 | cytosol | 3.5.1.54 | (WP_000383180.1 or WP_000708692.1) and (WP_000023316.1 or WP_000022323.1) | -
L-Arginine,NADPH:oxygen oxidoreductase (N-(omega)-hydroxyarginine-forming) | NADPH + O2 + L-Arginine + H+ -> H2O + NADP + N-(omega)-Hydroxyarginine | cytosol | 1.14.13.39 | WP_000897635.1 | -

Genes: WP_000682611.1, WP_000940134.1, WP_000183669.1, WP_001167828.1, WP_000029536.1, WP_000621927.1, WP_000620194.1, WP_000244278.1, WP_000067115.1, WP_000996736.1, WP_000638613.1, WP_000249804.1, WP_000129411.1, WP_001196354.1, WP_000867960.1, WP_000812827.1, WP_000668894.1, WP_000167867.1, WP_000779748.1, WP_001021214.1, WP_001206093.1, WP_001084436.1, WP_000167314.1, WP_000598483.1, WP_000259692.1, WP_000383180.1, WP_000708692.1, WP_000023316.1, WP_000022323.1, WP_000136166.1, WP_000793605.1, WP_000793596.1, WP_000897635.1

Subsystem: Arginine and proline metabolism